Corynebacterium_ureicelerivorans (opencobra/cobratoolbox): Glycolysis/gluconeogenesis
Organism: Corynebacterium ureicelerivorans
26 reactions and 30 genes.

1. alcohol dehydrogenase (ethanol) (ALCD2x), EC 1.1.1.1, 1.1.1.71
   NAD+ + ethanol <-> H+ + NADH + acetaldehyde  (cytosol)
   Genes: (g.244935.CDS.772 or g.244935.CDS.2092) or (g.244935.CDS.772 or g.244935.CDS.2092)

2. aldehyde dehydrogenase (acetaldehyde, NAD) (ALDD2x), EC 1.2.1.3, 1.2.1.5
   H2O + NAD+ + acetaldehyde -> 2 H+ + NADH + acetate  (cytosol)
   Genes: g.244935.CDS.156 or g.244935.CDS.1446 or g.244935.CDS.1600

3. Thiamin diphosphate carboxylase (THMPPC)
   Thiamine diphosphate + acetaldehyde <-> Hydroxy ethyl Thiamin diphosphate  (cytosol)
   Genes: g.244935.CDS.1069 or g.244935.CDS.1069

4. enolase (ENO), EC 4.2.1.11
   D-Glycerate 2-phosphate <-> H2O + Phosphoenolpyruvate  (cytosol)
   Genes: g.244935.CDS.1366 or g.244935.CDS.766

5. pyruvate kinase (PYK), EC 2.7.1.40
   H+ + ADP + Phosphoenolpyruvate -> ATP + pyruvate  (cytosol)
   Genes: g.244935.CDS.1562

6. L-lactate dehydrogenase (LDH_L), EC 1.1.1.27
   NAD+ + (S)-lactate <-> H+ + NADH + pyruvate  (cytosol)
   Genes: g.244935.CDS.902 or g.244935.CDS.902

7. fructose-1-phosphate kinase (FRUK), EC 2.7.1.56
   ATP + D-Fructose 1-phosphate -> H+ + ADP + D-Fructose 1,6-bisphosphate  (cytosol)
   Genes: (unknown gene and g.244935.CDS.1472) or g.244935.CDS.1237

8. fructose-bisphosphate aldolase (FBA), EC 4.1.2.13
   D-Fructose 1,6-bisphosphate <-> Dihydroxyacetone phosphate + Glyceraldehyde 3-phosphate  (cytosol)
   Genes: g.244935.CDS.1896

9. triose-phosphate isomerase (TPI), EC 5.3.1.1
   Dihydroxyacetone phosphate <-> Glyceraldehyde 3-phosphate  (cytosol)
   Genes: g.244935.CDS.1125

10. glyceraldehyde-3-phosphate dehydrogenase (GAPD), EC 1.2.1.12, 1.2.1.59
   phosphate + NAD+ + Glyceraldehyde 3-phosphate <-> H+ + NADH + 3-Phospho-D-glyceroyl phosphate  (cytosol)
   Genes: g.244935.CDS.1356

11. acylphosphatase (ACYP), EC 3.6.1.7
   H2O + 3-Phospho-D-glyceroyl phosphate -> H+ + phosphate + 3-Phospho-D-glycerate  (cytosol)
   Genes: g.244935.CDS.1197

12. phosphoglycerate kinase (PGK), EC 2.7.2.3
   ATP + 3-Phospho-D-glycerate <-> ADP + 3-Phospho-D-glyceroyl phosphate  (cytosol)
   Genes: g.244935.CDS.1284

13. Diphosphoglyceromutase (DPGM), EC 5.4.2.4
   3-Phospho-D-glyceroyl phosphate <-> H+ + 2,3-bisphosphonato-D-glycerate(5-)  (cytosol)
   Genes: g.244935.CDS.528

14. D-Glyceraldehyde-3-phosphate:NADP+ oxidoreductase(phosphorylating) (GAPD_NADP)
   NADP+ + phosphate + Glyceraldehyde 3-phosphate <-> H+ + NADPH + 3-Phospho-D-glyceroyl phosphate  (cytosol)
   Genes: g.244935.CDS.273 or g.244935.CDS.1725

15. phosphoglycerate mutase (PGM), EC 5.4.2.1, 5.4.2.11, 5.4.2.12
   D-Glycerate 2-phosphate <-> 3-Phospho-D-glycerate  (cytosol)
   Genes: g.244935.CDS.56

16. fructose-bisphosphatase (FBP), EC 3.1.3.11
   H2O + D-Fructose 1,6-bisphosphate -> phosphate + D-Fructose 6-phosphate  (cytosol)
   Genes: g.244935.CDS.699

17. beta-D-Glucose 6-phosphate ketol-isomerase (G6PI3), EC 5.3.1.9
   beta-D-glucose 6-phosphate <-> D-Fructose 6-phosphate  (cytosol)
   Genes: g.244935.CDS.160

18. phosphofructokinase (PFK), EC 2.7.1.11
   ATP + D-Fructose 6-phosphate -> H+ + ADP + D-Fructose 1,6-bisphosphate  (cytosol)
   Genes: g.244935.CDS.1637

19. glucose-6-phosphate isomerase (PGI), EC 5.3.1.9
   D-Glucose 6-phosphate <-> D-Fructose 6-phosphate  (cytosol)
   Genes: g.244935.CDS.160

20. glucose-1-phosphate adenylyltransferase (GLGC), EC 2.7.7.27
   H+ + ATP + D-Glucose 1-phosphate -> Diphosphate + ADP alpha-D-glucoside(2-)  (cytosol)
   Genes: unknown gene and g.244935.CDS.130

21. hexokinase (D-glucose:ATP) (HEX1), EC 2.7.1.1, 2.7.1.2
   ATP + D-glucose -> H+ + ADP + D-Glucose 6-phosphate  (cytosol)

22. alpha-D-Glucose 6-phosphate ketol-isomerase (G6PI), EC 5.1.3.15, 5.3.1.9
   D-Glucose 6-phosphate <-> beta-D-glucose 6-phosphate  (cytosol)
   Genes: g.244935.CDS.160

23. phosphoglucomutase (PGMT), EC 5.4.2.2, 5.4.2.5, 5.4.2.8
   D-Glucose 1-phosphate <-> D-Glucose 6-phosphate  (cytosol)
   Genes: g.244935.CDS.1141

24. pyruvate dehydrogenase (dihydrolipoamide dehydrogenase) (PDHc)
   NAD+ + dihydrolipoamide -> H+ + NADH + lipoamide  (cytosol)
   Genes: g.244935.CDS.731 or g.244935.CDS.470

25. Phosphoenolpyruvate carboxykinase (GTP) (PEPCK)
   GTP + Oxaloacetate -> CO2 + Phosphoenolpyruvate + GDP  (cytosol)
   Genes: g.244935.CDS.1371 or g.244935.CDS.1955

26. Phosphofructokinase (PFK_2), EC 2.7.1.11, 2.7.1.144, 2.7.1.56
   ATP + D-Tagatose 6-phosphate -> H+ + ADP + D-Tagatose 1,6-biphosphate  (cytosol)
   Genes: (unknown gene and g.244935.CDS.1472) or g.244935.CDS.1637 or g.244935.CDS.1237